A KEGG organism pathway
Organism: Hipposideros armiger (great roundleaf bat) (Eukaryotes > Animals > Mammals > Chiroptera) (part 3 of 3)
Projected from a reference pathway through KEGG orthologs, so not all of it need apply to this organism.

## Further reactions
  L-2-Aminoadipate 6-semialdehyde <=> N6-(L-1,3-Dicarboxypropyl)-L-lysine. N6-(L-1,3-Dicarboxypropyl)-L-lysine + NAD+ + H2O <=> L-Glutamate + L-2-Aminoadipate 6-semialdehyde + NADH + H+ (R02313, EC 1.5.1.9). Catalysed by alpha-aminoadipic semialdehyde synthase: AASS (109371287).
  N6-(L-1,3-Dicarboxypropyl)-L-lysine <=> L-Lysine. N6-(L-1,3-Dicarboxypropyl)-L-lysine + NADP+ + H2O <=> L-Lysine + 2-Oxoglutarate + NADPH + H+ (R00716, EC 1.5.1.8). Catalysed by alpha-aminoadipic semialdehyde synthase: AASS.
  L-2-Aminoadipate <=> L-2-Aminoadipate 6-semialdehyde. L-2-Aminoadipate 6-semialdehyde + NAD+ + H2O <=> L-2-Aminoadipate + NADH + H+ (R03102, EC 1.2.1.31). Catalysed by aldehyde dehydrogenase family 7 member A1: ALDH7A1.
  L-2-Aminoadipate <=> L-2-Aminoadipate 6-semialdehyde. L-2-Aminoadipate 6-semialdehyde + NADP+ + H2O <=> L-2-Aminoadipate + NADPH + H+ (R03103, EC 1.2.1.31). Catalysed by aldehyde dehydrogenase family 7 member A1: ALDH7A1.
  Cephalosporin C <=> (7R)-7-(5-Carboxy-5-oxopentanoyl)aminocephalosporinate. Cephalosporin C + H2O + Oxygen <=> (7R)-7-(5-Carboxy-5-oxopentanoyl)aminocephalosporinate + Ammonia + Hydrogen peroxide (R07400, EC 1.4.3.3). Catalysed by D-amino-acid oxidase: DAO (109386138).
  S-Adenosyl-L-methionine <=> S-Adenosylmethioninamine. S-Adenosyl-L-methionine + H+ <=> S-Adenosylmethioninamine + CO2 (R00178, EC 4.1.1.50). Catalysed by S-adenosylmethionine decarboxylase: AMD1 (109384753).
  L-Arginine <=> Urea + L-Ornithine. L-Arginine + H2O <=> L-Ornithine + Urea (R00551, EC 3.5.3.1). Catalysed by arginase: ARG2 (109382070), ARG1 (109393845).
  L-Arginine <=> L-Citrulline. 2 L-Arginine + 4 Oxygen + 3 NADPH + 3 H+ <=> 2 Nitric oxide + 2 L-Citrulline + 3 NADP+ + 4 H2O (R00557, EC 1.14.13.39). Catalysed by nitric-oxide synthase, brain: NOS1 (109382238); nitric-oxide synthase, inducible: NOS2 (109385084); nitric-oxide synthase, endothelial: NOS3 (109389680).
  L-Arginine <=> Agmatine. L-Arginine <=> Agmatine + CO2 (R00566, EC 4.1.1.19). Catalysed by arginine decarboxylase: AZIN2 (109392035).
  Propanoyl-CoA <=> (S)-Methylmalonyl-CoA. ATP + Propanoyl-CoA + HCO3- <=> ADP + Orthophosphate + (S)-Methylmalonyl-CoA (R01859, EC 6.4.1.3). Catalysed by propionyl-CoA carboxylase alpha subunit: PCCA (109393923); propionyl-CoA carboxylase beta subunit: PCCB (109389240).
  Isocitrate <=> 2-Oxoglutarate. Isocitrate + NAD+ <=> 2-Oxoglutarate + CO2 + NADH + H+ (R00709, EC 1.1.1.41). Catalysed by isocitrate dehydrogenase (NAD+): IDH3A (109381453), IDH3B (109384445), 109387447, IDH3G (109394340).
  Isocitrate <=> Oxalosuccinate. Isocitrate + NADP+ <=> Oxalosuccinate + NADPH + H+ (R01899, EC 1.1.1.42). Catalysed by isocitrate dehydrogenase: IDH2 (109381411), IDH1 (109388334).
  Oxalosuccinate <=> 2-Oxoglutarate. Oxalosuccinate <=> 2-Oxoglutarate + CO2 (R00268, EC 1.1.1.42). Catalysed by isocitrate dehydrogenase: IDH2, IDH1.
  (S)-Malate <=> Fumarate. (S)-Malate <=> Fumarate + H2O (R01082, EC 4.2.1.2). Catalysed by fumarate hydratase, class II: FH (109385365).
  D-Glucose 1-phosphate <=> alpha-D-Glucose 6-phosphate (R00959, EC 5.4.2.2). Catalysed by phosphoglucomutase: PGM1 (109373933); phosphoglucomutase / phosphopentomutase: PGM2 (109379447).
  alpha-D-Glucose 6-phosphate <=> beta-D-Glucose 6-phosphate (R02739, EC 5.3.1.9). Catalysed by glucose-6-phosphate isomerase: GPI (109389189).
  beta-D-Glucose 6-phosphate <=> D-Glucono-1,5-lactone 6-phosphate. beta-D-Glucose 6-phosphate + NADP+ <=> D-Glucono-1,5-lactone 6-phosphate + NADPH + H+ (R02736, EC 1.1.1.363, 1.1.1.49). Catalysed by glucose-6-phosphate 1-dehydrogenase: G6PD (109377343); hexose-6-phosphate dehydrogenase: H6PD (109381286).
  D-Glucono-1,5-lactone 6-phosphate <=> 6-Phospho-D-gluconate. D-Glucono-1,5-lactone 6-phosphate + H2O <=> 6-Phospho-D-gluconate (R02035, EC 3.1.1.31). Catalysed by 6-phosphogluconolactonase: PGLS (109382355); hexose-6-phosphate dehydrogenase: H6PD.
  6-Phospho-D-gluconate <=> D-Ribulose 5-phosphate. 6-Phospho-D-gluconate + NADP+ <=> D-Ribulose 5-phosphate + CO2 + NADPH + H+ (R01528, EC 1.1.1.44). Catalysed by 6-phosphogluconate dehydrogenase: PGD (109381236).
  6-Phospho-D-gluconate <=> D-Ribulose 5-phosphate. 6-Phospho-D-gluconate + NAD+ <=> D-Ribulose 5-phosphate + CO2 + NADH + H+ (R10221, EC 1.1.1.343). Catalysed by 6-phosphogluconate dehydrogenase: PGD.
  beta-D-Glucose 6-phosphate <=> D-Glucono-1,5-lactone 6-phosphate. beta-D-Glucose 6-phosphate + NAD+ <=> D-Glucono-1,5-lactone 6-phosphate + NADH + H+ (R10907, EC 1.1.1.363). Catalysed by glucose-6-phosphate 1-dehydrogenase: G6PD.
  alpha-D-Glucose 6-phosphate <=> beta-D-Fructose 6-phosphate (R02740, EC 5.3.1.9). Catalysed by glucose-6-phosphate isomerase: GPI.
  alpha-D-Glucose 6-phosphate <=> D-Fructose 6-phosphate (R13199, EC 5.3.1.9). Catalysed by glucose-6-phosphate isomerase: GPI.
  D-Glucose 1-phosphate <=> D-Glucose 6-phosphate (R08639, EC 5.4.2.2). Catalysed by phosphoglucomutase: PGM1.
  D-Glucose 6-phosphate <=> D-Glucose. ATP + D-Glucose <=> ADP + D-Glucose 6-phosphate (R00299, EC 2.7.1.1, 2.7.1.2). Catalysed by hexokinase: HK2 (109371220), HKDC1 (109372136), HK1 (109372148), HK3 (109389785); glucokinase: GCK (109373004).
  D-Glucono-1,5-lactone <=> D-Gluconic acid. D-Glucono-1,5-lactone + H2O <=> D-Gluconic acid (R01519, EC 3.1.1.17). Catalysed by gluconolactonase: RGN (109386423).
  D-Gluconic acid <=> 6-Phospho-D-gluconate. ATP + D-Gluconic acid <=> ADP + 6-Phospho-D-gluconate (R01737, EC 2.7.1.12). Catalysed by gluconokinase: IDNK (109374024).
  D-Glucose 6-phosphate <=> D-Glucose. D-Glucose 6-phosphate + H2O <=> D-Glucose + Orthophosphate (R00303, EC 3.1.3.9). Catalysed by glucose-6-phosphatase: G6PC2 (109390294), G6PC3 (109394967), G6PC1 (109395716).
  D-Glucose 6-phosphate <=> D-Fructose 6-phosphate (R00771, EC 5.3.1.9). Catalysed by glucose-6-phosphate isomerase: GPI.
  D-Glucose 6-phosphate <=> 1D-myo-Inositol 3-phosphate (R07324, EC 5.5.1.4). Catalysed by myo-inositol-1-phosphate synthase: ISYNA1 (109382459).
  1D-myo-Inositol 3-phosphate <=> myo-Inositol. 1D-myo-Inositol 3-phosphate + H2O <=> myo-Inositol + Orthophosphate (R01187, EC 3.1.3.25). Catalysed by myo-inositol-1(or 4)-monophosphatase: IMPA2 (109373573), IMPA1 (109387821).
  Starch <=> D-Glucose 1-phosphate. Starch + Orthophosphate <=> Amylose + D-Glucose 1-phosphate (R02111, EC 2.4.1.1). Catalysed by glycogen phosphorylase: 109378176, PYGM (109384323); glycogen debranching enzyme: AGL (109374607).
  Starch <=> Maltose + Dextrin. Starch <=> Dextrin + Maltose (R02112, EC 3.2.1.1). Catalysed by alpha-amylase: 109378527.
  Maltodextrin <=> Maltose. Maltodextrin + H2O <=> Maltose (R11262, EC 3.2.1.1). Catalysed by alpha-amylase: 109378527.
  alpha,alpha-Trehalose <=> D-Glucose. alpha,alpha-Trehalose + H2O <=> 2 D-Glucose (R00010, EC 3.2.1.28). Catalysed by alpha,alpha-trehalase: TREH (109385309).
  Succinate <=> Succinyl-CoA. GTP + Succinate + CoA <=> GDP + Orthophosphate + Succinyl-CoA (R00432, EC 6.2.1.4). Catalysed by succinyl-CoA synthetase alpha subunit: SUCLG1 (109378042); succinyl-CoA synthetase beta subunit: SUCLA2 (109387142), SUCLG2 (109387885).
  Succinate <=> Succinyl-CoA. ITP + Succinate + CoA <=> IDP + Orthophosphate + Succinyl-CoA (R00727, EC 6.2.1.4). Catalysed by succinyl-CoA synthetase alpha subunit: SUCLG1; succinyl-CoA synthetase beta subunit: SUCLA2, SUCLG2.
  Succinate <=> Fumarate. Quinone + Succinate <=> Hydroquinone + Fumarate (R02164, EC 1.3.5.1). Catalysed by succinate dehydrogenase (ubiquinone) flavoprotein subunit: SDHA (109371695); succinate dehydrogenase (ubiquinone) iron-sulfur subunit: SDHB (109389410); succinate dehydrogenase (ubiquinone) cytochrome b560 subunit: SDHC (109376939); succinate dehydrogenase (ubiquinone) membrane anchor subunit: SDHD (109388702).
  L-Threonine <=> Glycine. L-Threonine <=> Glycine + Acetaldehyde (R00751, EC 4.1.2.48). Catalysed by threonine aldolase: 109383643.
  L-Threonine <=> 2-Oxobutanoate. L-Threonine <=> 2-Oxobutanoate + Ammonia (R00996, EC 4.3.1.19). Catalysed by L-serine/L-threonine ammonia-lyase: SDSL, SDS.
  Fe-coproporphyrin III <=> Coproporphyrin III. Fe-coproporphyrin III + 2 H+ <=> Coproporphyrin III + Fe2+ (R11329, EC 4.99.1.9). Catalysed by protoporphyrin/coproporphyrin ferrochelatase: FECH.
  Aminofructose 6-phosphate <=> Iminoerythrose 4-phosphate. Aminofructose 6-phosphate + D-Ribose 5-phosphate <=> Iminoerythrose 4-phosphate + Sedoheptulose 7-phosphate (R06590, EC 2.2.1.1). Catalysed by transketolase: TKTL2, TKTL1, TKT.
  Cadaverine <=> 5-Aminopentanal. Cadaverine + H2O + Oxygen <=> 5-Aminopentanal + Ammonia + Hydrogen peroxide (R06740, EC 1.4.3.21). Catalysed by primary-amine oxidase: 109395732, AOC2, AOC3.
  AMP <=> ADP. ADP + H2O <=> AMP + Orthophosphate (R00122, EC 3.6.1.5). Catalysed by apyrase: ENTPD1, ENTPD8, ENTPD3.
  AMP <=> ADP. ATP + AMP <=> 2 ADP (R00127, EC 2.7.4.3). Catalysed by adenylate kinase: AK1 (109379916), AK8 (109382127), 109382734, AK5 (109383501), AK4 (109384948), 109388564, AK2 (109391478); adenylate kinase: AK6 (109375679); adenylate/nucleoside-diphosphate kinase: 109391420, 109391433.
  AMP <=> IMP. AMP + H2O <=> IMP + Ammonia (R00181, EC 3.5.4.6). Catalysed by AMP deaminase: AMPD2 (109375286), AMPD1 (109377009), AMPD3 (109390139).
  IMP <=> 1-(5'-Phosphoribosyl)-5-formamido-4-imidazolecarboxamide. IMP + H2O <=> 1-(5'-Phosphoribosyl)-5-formamido-4-imidazolecarboxamide (R01127, EC 3.5.4.10). Catalysed by phosphoribosylaminoimidazolecarboxamide formyltransferase / IMP cyclohydrolase: ATIC (109380540).
  IMP <=> Xanthosine 5'-phosphate. IMP + NAD+ + H2O <=> Xanthosine 5'-phosphate + NADH + H+ (R01130, EC 1.1.1.205). Catalysed by IMP dehydrogenase: IMPDH2 (109377225), IMPDH1 (109384642).
  Xanthosine 5'-phosphate <=> Xanthine. Xanthosine 5'-phosphate + Diphosphate <=> Xanthine + 5-Phospho-alpha-D-ribose 1-diphosphate (R02142, EC 2.4.2.8). Catalysed by hypoxanthine phosphoribosyltransferase: HPRT1 (109392652).
  Xanthosine 5'-phosphate <=> Xanthosine. Xanthosine 5'-phosphate + H2O <=> Xanthosine + Orthophosphate (R02719, EC 3.1.3.5). Catalysed by 5'-nucleotidase: NT5C2 (109379651), NT5C (109383759), NT5C1B (109388904), NT5M (109390361), NT5C1A (109392307); 5'-nucleotidase: NT5E (109388087).
  Xanthosine <=> Xanthine. Xanthosine + Orthophosphate <=> Xanthine + alpha-D-Ribose 1-phosphate (R02297, EC 2.4.2.1). Catalysed by purine-nucleoside phosphorylase: PNP (109376435).
  AMP <=> ADP. Nucleoside triphosphate + AMP <=> NDP + ADP (R00333, EC 2.7.4.10). Catalysed by nucleoside-triphosphate--adenylate kinase: AK3 (109384497).
  L-Asparagine <=> L-Aspartate. L-Asparagine + H2O <=> L-Aspartate + Ammonia (R00485, EC 3.5.1.1). Catalysed by L-asparaginase / beta-aspartyl-peptidase: ASRGL1 (109384311).
  Sulfate <=> Adenylyl sulfate. ATP + Sulfate <=> Diphosphate + Adenylyl sulfate (R00529, EC 2.7.7.4). Catalysed by 3'-phosphoadenosine 5'-phosphosulfate synthase: PAPSS1 (109379432), PAPSS2 (109387536).
  L-Asparagine <=> L-Aspartate. ATP + L-Aspartate + L-Glutamine + H2O <=> AMP + Diphosphate + L-Asparagine + L-Glutamate (R00578, EC 6.3.5.4). Catalysed by asparagine synthase (glutamine-hydrolysing): 109390322, ASNS (109394795).
  N-Acetylornithine <=> L-Ornithine. N-Acetylornithine + H2O <=> Acetate + L-Ornithine (R00669, EC 3.5.1.14). Catalysed by aminoacylase: ACY1 (109375828).
  (S)-Lactate <=> Pyruvate. (S)-Lactate + NAD+ <=> Pyruvate + NADH + H+ (R00703, EC 1.1.1.27). Catalysed by L-lactate dehydrogenase: 109372451, LDHB (109375155), 109383580, 109387466, 109387489, 109388674.
  Ethanol <=> Acetaldehyde. Ethanol + NADP+ <=> Acetaldehyde + NADPH + H+ (R00746, EC 1.1.1.2). Catalysed by alcohol dehydrogenase (NADP+): AKR1A1 (109375511).
  Ethanol <=> Acetaldehyde. Ethanol + NAD+ <=> Acetaldehyde + NADH + H+ (R00754, EC 1.1.1.1). Catalysed by S-(hydroxymethyl)glutathione dehydrogenase / alcohol dehydrogenase: ADH5 (109392931); alcohol dehydrogenase 1/7: 109392925, ADH1C (109392935); alcohol dehydrogenase 6: ADH6 (109392936).
  5-Phosphoribosylamine <=> 5-Phospho-alpha-D-ribose 1-diphosphate. 5-Phosphoribosylamine + Diphosphate + L-Glutamate <=> L-Glutamine + 5-Phospho-alpha-D-ribose 1-diphosphate + H2O (R01072, EC 2.4.2.14). Catalysed by amidophosphoribosyltransferase: PPAT (109394368).
  L-Leucine <=> 4-Methyl-2-oxopentanoate. L-Leucine + 2-Oxoglutarate <=> 4-Methyl-2-oxopentanoate + L-Glutamate (R01090, EC 2.6.1.42). Catalysed by branched-chain amino acid aminotransferase: BCAT1, BCAT2.
  Butanoyl-CoA <=> Crotonoyl-CoA. Butanoyl-CoA + FAD <=> FADH2 + Crotonoyl-CoA (R01175, EC 1.3.3.6, 1.3.8.1, 1.3.8.7). Catalysed by acyl-CoA oxidase: ACOX3, ACOX1; butyryl-CoA dehydrogenase: ACADS (109386149); acyl-CoA dehydrogenase: ACADM (109383516); short-chain 2-methylacyl-CoA dehydrogenase: ACADSB (109396916).
  alpha-D-Glucose <=> beta-D-Glucose (R01602, EC 5.1.3.3). Catalysed by aldose 1-epimerase: GALM (109385448).
  beta-D-Glucose <=> beta-D-Glucose 6-phosphate. ATP + beta-D-Glucose <=> ADP + beta-D-Glucose 6-phosphate (R01600, EC 2.7.1.1, 2.7.1.2). Catalysed by hexokinase: HK2, HKDC1, HK1, HK3; glucokinase: GCK.
  beta-D-Glucose <=> beta-D-Glucose 6-phosphate. beta-D-Glucose + ADP <=> beta-D-Glucose 6-phosphate + AMP (R09086, EC 2.7.1.147). Catalysed by ADP-dependent glucokinase: ADPGK (109391764).
  alpha-D-Glucose <=> alpha-D-Glucose 6-phosphate. ATP + alpha-D-Glucose <=> ADP + alpha-D-Glucose 6-phosphate (R01786, EC 2.7.1.1, 2.7.1.2). Catalysed by hexokinase: HK2, HKDC1, HK1, HK3; glucokinase: GCK.
  (S)-3-Hydroxybutanoyl-CoA <=> Acetoacetyl-CoA. (S)-3-Hydroxybutanoyl-CoA + NAD+ <=> Acetoacetyl-CoA + NADH + H+ (R01975, EC 1.1.1.35). Catalysed by 3-hydroxyacyl-CoA dehydrogenase: HADH (109379463); enoyl-CoA hydratase / 3-hydroxyacyl-CoA dehydrogenase / 3,2-trans-enoyl-CoA isomerase: EHHADH (109396830).
  2-Hexaprenyl-3-methyl-5-hydroxy-6-methoxy-1,4-benzoquinone <=> Ubiquinone-6. 2-Hexaprenyl-3-methyl-5-hydroxy-6-methoxy-1,4-benzoquinone + S-Adenosyl-L-methionine <=> Ubiquinone-6 + S-Adenosyl-L-homocysteine (R02175, EC 2.1.1.64). Catalysed by polyprenyldihydroxybenzoate methyltransferase / 3-demethylubiquinol 3-O-methyltransferase: COQ3.
  Bilirubin <=> Bilirubin beta-diglucuronide. 2 UDP-glucuronate + Bilirubin <=> 2 UDP + Bilirubin beta-diglucuronide (R02389, EC 2.4.1.17). Catalysed by glucuronosyltransferase: 109375062, 109376175, 109376177, 109376178, 109376179, 109377020, 109377021.
  Bilirubin beta-diglucuronide <=> D-Urobilinogen. Bilirubin beta-diglucuronide + 2 H2O + 3 Reduced acceptor <=> D-Urobilinogen + 2 D-Glucuronate + 3 Acceptor (R04979, EC 3.2.1.31). Catalysed by beta-glucuronidase: GUSB (109376916).
  Bilirubin <=> Biliverdin. Bilirubin + NAD+ <=> Biliverdin + NADH + H+ (R02391, EC 1.3.1.24). Catalysed by biliverdin reductase: BLVRA (109375451); biliverdin reductase / flavin reductase: BLVRB (109374869).
  Bilirubin <=> Biliverdin. Bilirubin + NADP+ <=> Biliverdin + NADPH + H+ (R02393, EC 1.3.1.24). Catalysed by biliverdin reductase: BLVRA; biliverdin reductase / flavin reductase: BLVRB.
  Prunasin <=> Mandelonitrile. Prunasin + H2O <=> Mandelonitrile + D-Glucose (R02558, EC 3.2.1.21). Catalysed by beta-glucosidase: 109382696.
  Long-chain acyl-CoA <=> Long-chain fatty acid. Long-chain acyl-CoA + H2O <=> Long-chain fatty acid + CoA (R09450, EC 3.1.2.2). Catalysed by acyl-coenzyme A thioesterase 1/2/4: 109381542, ACOT4 (109381571); acyl-coenzyme A thioesterase THEM4: THEM4 (109374393); acyl-coenzyme A thioesterase 7: ACOT7 (109392168); acyl-coenzyme A thioesterase THEM5: THEM5 (109374382).
  Long-chain acyl-CoA <=> Long-chain alcohol. Long-chain acyl-CoA + 2 NADPH + 2 H+ <=> Long-chain alcohol + 2 NADP+ + CoA (R10104, EC 1.2.1.84). Catalysed by alcohol-forming fatty acyl-CoA reductase: FAR1 (109388276), FAR2 (109396817).
  Prunasin <=> Amygdalin. Prunasin + D-Glucose <=> Amygdalin + H2O (R02985, EC 3.2.1.21). Catalysed by beta-glucosidase: 109382696.
  (S)-3-Hydroxybutanoyl-CoA <=> Crotonoyl-CoA. (S)-3-Hydroxybutanoyl-CoA <=> Crotonoyl-CoA + H2O (R03026, EC 4.2.1.17). Catalysed by enoyl-CoA hydratase: ECHS1 (109383526); enoyl-CoA hydratase / 3-hydroxyacyl-CoA dehydrogenase / 3,2-trans-enoyl-CoA isomerase: EHHADH; enoyl-CoA hydratase / long-chain 3-hydroxyacyl-CoA dehydrogenase: HADHA (109383051).
  (S)-2-Methylbutanoyl-CoA <=> 2-Methylbut-2-enoyl-CoA. (S)-2-Methylbutanoyl-CoA + Acceptor <=> 2-Methylbut-2-enoyl-CoA + Reduced acceptor (R03172, EC 1.3.8.1, 1.3.8.5, 1.3.8.7). Catalysed by butyryl-CoA dehydrogenase: ACADS; acyl-CoA dehydrogenase: ACADM; short-chain 2-methylacyl-CoA dehydrogenase: ACADSB.
  Links (S)-2-Methylbutanoyl-CoA and CoA. (S)-2-Methylbutanoyl-CoA + Enzyme N6-(dihydrolipoyl)lysine <=> CoA + [Dihydrolipoyllysine-residue (2-methylpropanoyl)transferase] S-(2-methylbutanoyl)dihydrolipoyllysine (R03174, EC 2.3.1.168). Catalysed by 2-oxoisovalerate dehydrogenase E2 component (dihydrolipoyl transacylase): DBT (109374609).
  Lathosterol <=> 5alpha-Cholest-8-en-3beta-ol (R03353, EC 5.3.3.5). Catalysed by cholestenol Delta-isomerase: EBP.
  Calcidiol <=> Vitamin D3. Calcidiol + [Oxidized NADPH---hemoprotein reductase] + H2O <=> Vitamin D3 + [Reduced NADPH---hemoprotein reductase] + Oxygen (R03611, EC 1.14.14.24). Catalysed by vitamin D 25-hydroxylase: CYP2R1 (109388260).
  5-Phosphoribosylamine <=> 5'-Phosphoribosylglycinamide. ATP + 5-Phosphoribosylamine + Glycine <=> ADP + Orthophosphate + 5'-Phosphoribosylglycinamide (R04144, EC 6.3.4.13). Catalysed by phosphoribosylamine--glycine ligase / phosphoribosylglycinamide formyltransferase / phosphoribosylformylglycinamidine cyclo-ligase: GART (109373228).
  5'-Phosphoribosylglycinamide <=> 5'-Phosphoribosyl-N-formylglycinamide. 10-Formyltetrahydrofolate + 5'-Phosphoribosylglycinamide <=> Tetrahydrofolate + 5'-Phosphoribosyl-N-formylglycinamide (R04325, EC 2.1.2.2). Catalysed by phosphoribosylamine--glycine ligase / phosphoribosylglycinamide formyltransferase / phosphoribosylformylglycinamidine cyclo-ligase: GART.
  5'-Phosphoribosyl-N-formylglycinamide <=> 2-(Formamido)-N1-(5'-phosphoribosyl)acetamidine. ATP + 5'-Phosphoribosyl-N-formylglycinamide + L-Glutamine + H2O <=> ADP + Orthophosphate + 2-(Formamido)-N1-(5'-phosphoribosyl)acetamidine + L-Glutamate (R04463, EC 6.3.5.3). Catalysed by phosphoribosylformylglycinamidine synthase: PFAS (109395133).
  2-(Formamido)-N1-(5'-phosphoribosyl)acetamidine <=> Aminoimidazole ribotide. ATP + 2-(Formamido)-N1-(5'-phosphoribosyl)acetamidine <=> ADP + Orthophosphate + Aminoimidazole ribotide (R04208, EC 6.3.3.1). Catalysed by phosphoribosylamine--glycine ligase / phosphoribosylglycinamide formyltransferase / phosphoribosylformylglycinamidine cyclo-ligase: GART.
  1-(5-Phospho-D-ribosyl)-5-amino-4-imidazolecarboxylate <=> Aminoimidazole ribotide. 1-(5-Phospho-D-ribosyl)-5-amino-4-imidazolecarboxylate <=> Aminoimidazole ribotide + CO2 (R04209, EC 4.1.1.21). Catalysed by phosphoribosylaminoimidazole carboxylase / phosphoribosylaminoimidazole-succinocarboxamide synthase: 109373280, PAICS (109394361).
  1-(5-Phospho-D-ribosyl)-5-amino-4-imidazolecarboxylate <=> 1-(5'-Phosphoribosyl)-5-amino-4-(N-succinocarboxamide)-imidazole. ATP + 1-(5-Phospho-D-ribosyl)-5-amino-4-imidazolecarboxylate + L-Aspartate <=> ADP + Orthophosphate + 1-(5'-Phosphoribosyl)-5-amino-4-(N-succinocarboxamide)-imidazole (R04591, EC 6.3.2.6). Catalysed by phosphoribosylaminoimidazole carboxylase / phosphoribosylaminoimidazole-succinocarboxamide synthase: 109373280, PAICS.
  1-(5'-Phosphoribosyl)-5-amino-4-(N-succinocarboxamide)-imidazole <=> 1-(5'-Phosphoribosyl)-5-amino-4-imidazolecarboxamide. 1-(5'-Phosphoribosyl)-5-amino-4-(N-succinocarboxamide)-imidazole <=> Fumarate + 1-(5'-Phosphoribosyl)-5-amino-4-imidazolecarboxamide (R04559, EC 4.3.2.2). Catalysed by adenylosuccinate lyase: ADSL (109392276).
  1-(5'-Phosphoribosyl)-5-amino-4-imidazolecarboxamide <=> 1-(5'-Phosphoribosyl)-5-formamido-4-imidazolecarboxamide. 10-Formyltetrahydrofolate + 1-(5'-Phosphoribosyl)-5-amino-4-imidazolecarboxamide <=> Tetrahydrofolate + 1-(5'-Phosphoribosyl)-5-formamido-4-imidazolecarboxamide (R04560, EC 2.1.2.3). Catalysed by phosphoribosylaminoimidazolecarboxamide formyltransferase / IMP cyclohydrolase: ATIC.
  (2S,3S)-3-Hydroxy-2-methylbutanoyl-CoA <=> 2-Methylacetoacetyl-CoA. (2S,3S)-3-Hydroxy-2-methylbutanoyl-CoA + NAD+ <=> 2-Methylacetoacetyl-CoA + NADH + H+ (R04203, EC 1.1.1.178, 1.1.1.35). Catalysed by 3-hydroxyacyl-CoA dehydrogenase: HADH; enoyl-CoA hydratase / 3-hydroxyacyl-CoA dehydrogenase / 3,2-trans-enoyl-CoA isomerase: EHHADH; 3-hydroxyacyl-CoA dehydrogenase / 3-hydroxy-2-methylbutyryl-CoA dehydrogenase: HSD17B10 (109396389).
  (2S,3S)-3-Hydroxy-2-methylbutanoyl-CoA <=> 2-Methylbut-2-enoyl-CoA. (2S,3S)-3-Hydroxy-2-methylbutanoyl-CoA <=> 2-Methylbut-2-enoyl-CoA + H2O (R04204, EC 4.2.1.17). Catalysed by enoyl-CoA hydratase: ECHS1; enoyl-CoA hydratase / 3-hydroxyacyl-CoA dehydrogenase / 3,2-trans-enoyl-CoA isomerase: EHHADH; enoyl-CoA hydratase / long-chain 3-hydroxyacyl-CoA dehydrogenase: HADHA.
  Lathosterol <=> 7-Dehydrocholesterol. Lathosterol + 2 Ferrocytochrome b5 + Oxygen + 2 H+ <=> 7-Dehydrocholesterol + 2 Ferricytochrome b5 + 2 H2O (R07215, EC 1.14.19.20). Catalysed by Delta7-sterol 5-desaturase: SC5D.
  1,7-Dimethylxanthine <=> Caffeine. Caffeine + NADPH + Oxygen + H+ <=> 1,7-Dimethylxanthine + NADP+ + Formaldehyde + H2O (R07939, EC 1.14.14.1). Catalysed by cytochrome P450 family 1 subfamily A2: CYP1A2 (109396253).
  1,7-Dimethylxanthine <=> 1,7-Dimethyluric acid. 1,7-Dimethylxanthine + Oxygen + H2O <=> 1,7-Dimethyluric acid + Hydrogen peroxide (R07977, EC 1.17.3.2). Catalysed by xanthine dehydrogenase/oxidase: 109395899.
  alpha-D-Glucose <=> alpha-D-Glucose 6-phosphate. alpha-D-Glucose + ADP <=> alpha-D-Glucose 6-phosphate + AMP (R09085, EC 2.7.1.147). Catalysed by ADP-dependent glucokinase: ADPGK.
  Very-long-chain (3R)-3-hydroxyacyl-CoA <=> Very-long-chain 3-oxoacyl-CoA. Very-long-chain (3R)-3-hydroxyacyl-CoA + NADP+ <=> Very-long-chain 3-oxoacyl-CoA + NADPH + H+ (R10826, EC 1.1.1.330). Catalysed by 17beta-estradiol 17-dehydrogenase / very-long-chain 3-oxoacyl-CoA reductase: HSD17B12 (109391968).
  Very-long-chain (3R)-3-hydroxyacyl-CoA <=> Very-long-chain trans-2,3-dehydroacyl-CoA. Very-long-chain (3R)-3-hydroxyacyl-CoA <=> Very-long-chain trans-2,3-dehydroacyl-CoA + H2O (R10827, EC 4.2.1.134). Catalysed by very-long-chain (3R)-3-hydroxyacyl-CoA dehydratase: HACD3 (109385238), HACD2 (109388107), HACD1 (109393552), HACD4 (109396414).
  Very-long-chain trans-2,3-dehydroacyl-CoA <=> Very-long-chain acyl-CoA. Very-long-chain acyl-CoA + NADP+ <=> Very-long-chain trans-2,3-dehydroacyl-CoA + NADPH + H+ (R10828, EC 1.3.1.93). Catalysed by very-long-chain enoyl-CoA reductase: TECR (109394266).
  UDP-glucose <=> D-Glucose 1-phosphate. UDP-glucose + H2O <=> UMP + D-Glucose 1-phosphate (R00287, EC 3.6.1.9). Catalysed by ectonucleotide pyrophosphatase/phosphodiesterase family member 1/3: ENPP1 (109393835).
  UDP-glucose <=> D-Glucose 1-phosphate. UTP + D-Glucose 1-phosphate <=> Diphosphate + UDP-glucose (R00289, EC 2.7.7.9). Catalysed by UTP--glucose-1-phosphate uridylyltransferase: UGP2 (109379033).
  UDP-glucose <=> Amylose. UDP-glucose + Amylose <=> UDP + Amylose (R00292, EC 2.4.1.11). Catalysed by glycogen synthase: GYS2 (109375142), GYS1 (109390996); glycogenin: GYG2 (109373337), GYG1 (109375862).
  D-Fructose <=> D-Fructose 6-phosphate. ATP + D-Fructose <=> ADP + D-Fructose 6-phosphate (R00760, EC 2.7.1.1). Catalysed by hexokinase: HK2, HKDC1, HK1, HK3.
  Sucrose <=> D-Fructose. Sucrose + H2O <=> D-Fructose + D-Glucose (R00801, EC 3.2.1.20). Catalysed by maltase-glucoamylase: MGAM2 (109395594), MGAM (109395610); lysosomal alpha-glucosidase: 109373269, GAA (109383724); neutral alpha-glucosidase C: GANC (109384009).
  (S)-3-Methyl-2-oxopentanoic acid + Enzyme N6-(lipoyl)lysine <=> [Dihydrolipoyllysine-residue (2-methylpropanoyl)transferase] S-(2-methylbutanoyl)dihydrolipoyllysine + CO2 (R04225, EC 1.2.4.4). Catalysed by 2-oxoisovalerate dehydrogenase E1 component subunit alpha: BCKDHA (109376595); 2-oxoisovalerate dehydrogenase E1 component subunit beta: BCKDHB (109387808).
  Episterol + 2 Ferrocytochrome b5 + Oxygen + 2 H+ <=> 5,7,24(28)-Ergostatrienol + 2 Ferricytochrome b5 + 2 H2O (R07505). Catalysed by Delta7-sterol 5-desaturase: SC5D.
  Enzyme N6-(dihydrolipoyl)lysine + NAD+ <=> Enzyme N6-(lipoyl)lysine + NADH + H+ (R07618, EC 1.8.1.4). Catalysed by dihydrolipoyl dehydrogenase: DLD.

## Other genes on the map
  PDHX (109381149): dihydrolipoamide dehydrogenase-binding protein of pyruvate dehydrogenase complex [K13997]
  BPNT2 (109394456): inositol monophosphatase 3 [K15759; EC 3.1.3.7]

This pathway is Biosynthesis of secondary metabolites - Hipposideros armiger (great roundleaf bat).
KEGG pathway hai01110

## Modules complete in this genome
  C10-C20 isoprenoid biosynthesis, non-plant eukaryotes (M00367)
  C5 isoprenoid biosynthesis, mevalonate pathway (M00095)
  Heme biosynthesis, animals and fungi, glycine => heme (M00868)
